One subsystem of EMBL GEMs Kingella denitrificans ATCC 33394, a genome-scale metabolic model of Kingella denitrificans ATCC 33394: 8 reactions and 6 genes.
The model file names no subsystems; reactions are grouped by the subsystem or pathway that their identifiers have in BiGG, VMH, KEGG or MetaCyc, so a group may be only a fragment of its pathway.

1. Acetate kinase, EC 2.7.2.15
   Acetate + ATP <-> Acetyl phosphate + ADP  (cytosol)
   Genes: I6I17_RS04905 [WP_003780810_1]

2. Phosphotransacetylase, EC 2.3.1.8
   Acetyl-CoA + Phosphate <-> Acetyl phosphate + CoA  (cytosol)
   Genes: pta [WP_003782338_1]

3. D-Lactaldehyde NAD+ oxidoreductase (glutathione-formylating)
   Reduced glutathione + D-Lactaldehyde + NAD+ <-> H+ + (R)-S-Lactoylglutathione + NADH  (cytosol)
   Genes: I6I17_RS04350 [WP_003784715_1]

4. D-lactate dehydrogenase, EC 1.1.1.28
   D-Lactate + NAD+ <-> H+ + NADH + Pyruvate  (cytosol)

5. Oxaloacetate decarboxylase, EC 4.1.1.3
   H+ + Oxaloacetate -> CO2 + Pyruvate  (cytosol)
   Genes: I6I17_RS09655 [WP_003782544_1]

6. Succinyl-CoA:acetate CoA transferase, EC 2.8.3.18
   Acetate + Succinyl-CoA <-> Acetyl-CoA + Succinate  (cytosol)
   Genes: I6I17_RS05870 [WP_003781152_1]

7. Alcohol dehydrogenase  reverse rxn  acetaldehyde   ethanol, EC 1.1.1.71
   Acetaldehyde + H+ + NADH -> Ethanol + NAD+  (cytosol)
   Genes: adhP [WP_040564876_1]

8. Alcohol dehydrogenase (ethanol), EC 1.1.1.71
   Ethanol + NAD+ <-> Acetaldehyde + H+ + NADH  (cytosol)
   Genes: adhP [WP_040564876_1]

Subsystem: Pyruvate metabolism